One subsystem of iTH366_modified_tewari (Nexia23/Plasmodium_abs_FBA), a genome-scale metabolic model of an organism or community that the file does not name: 78 reactions and 29 genes.

- AMP + ATP ⇌ 2 ADP in the cyto. adenylate kinase (EC 2.7.4.3), encoded by (PF10_0086) or (PFD0755c).
- ATP → cAMP + Diphosphate in the cyto. adenylate cyclase (EC 4.6.1.1), encoded by PF14_0788.
- cAMP + H2O → AMP + H in the cyto. 3',5'-cyclic-nucleotide phosphodiesterase (EC 3.1.4.17, 3.1.4.53), encoded by (MAL13P1_118) or (MAL13P1_119) or (PF14_0672) or (PFL0475w).
- S-2-5-Amino-1-5-phospho-D-ribosyl-imidazole-4-carboxamidosuccinate ⇌ 5-Amino-1-5-Phospho-D-ribosyl-imidazole-4-carboxamide + Fumarate in the cyto. adenylosuccinate lyase (EC 4.3.2.2), encoded by PFB0295w.
- N6-1-2-Dicarboxyethyl-AMP ⇌ AMP + Fumarate in the cyto. adenylosuccinate lyase (EC 4.3.2.2), encoded by PFB0295w.
- AMP + H2O + H → IMP + Ammonium in the cyto. AMP deaminase (EC 3.5.4.17, 3.5.4.6), encoded by MAL13P1_146.
- H2O + IMP + Nicotinamide-adenine-dinucleotide → H + Nicotinamide-adenine-dinucleotide-reduced + Xanthosine-5-phosphate in the cyto. IMP dehydrogenase (EC 1.1.1.205), encoded by PFI1020c.
- H2O + Xanthosine-5-phosphate → Phosphate + Xanthosine in the cyto. 5'-nucleotidase (EC 3.1.3.5), encoded by PFL0305c.
- Phosphate + Xanthosine ⇌ alpha-D-Ribose-1-phosphate + Xanthine in the cyto. purine-nucleoside phosphorylase (EC 2.4.2.-, 2.4.2.1), encoded by PFE0660c.
- Adenosine + Phosphate ⇌ Adenine + alpha-D-Ribose-1-phosphate in the cyto. purine-nucleoside phosphorylase (EC 2.4.2.1), encoded by PFE0660c.
- Deoxyadenosine + Phosphate ⇌ 2-Deoxy-D-ribose-1-phosphate + Adenine in the cyto. purine-nucleoside phosphorylase (EC 2.4.2.1), encoded by PFE0660c.
- Deoxyguanosine + Phosphate ⇌ 2-Deoxy-D-ribose-1-phosphate + Guanine in the cyto. purine-nucleoside phosphorylase (EC 2.4.2.1, 2.4.2.4), encoded by PFE0660c.
- Deoxyinosine + Phosphate ⇌ 2-Deoxy-D-ribose-1-phosphate + Hypoxanthine in the cyto. purine-nucleoside phosphorylase (EC 2.4.2.1, 2.4.2.4), encoded by PFE0660c.
- Hypoxanthine + 5-Phospho-alpha-D-ribose-1-diphosphate → IMP + Diphosphate in the cyto. hypoxanthine phosphoribosyltransferase (EC 2.4.2.8), encoded by PF10_0121.
- H2O + IMP → Inosine + Phosphate in the cyto. 5'-nucleotidase (EC 3.1.3.5, 3.1.3.99), encoded by PFL0305c.
- Inosine + Phosphate ⇌ Hypoxanthine + alpha-D-Ribose-1-phosphate in the cyto. purine-nucleoside phosphorylase (EC 2.4.2.1, 2.4.2.15), encoded by PFE0660c.
- Guanosine + Phosphate ⇌ Guanine + alpha-D-Ribose-1-phosphate in the cyto. purine-nucleoside phosphorylase (EC 2.4.2.1, 2.4.2.15), encoded by PFE0660c.
- Guanine + 5-Phospho-alpha-D-ribose-1-diphosphate → GMP + Diphosphate in the cyto. hypoxanthine phosphoribosyltransferase (EC 2.4.2.22, 2.4.2.7, 2.4.2.8), encoded by PF10_0121.
- ATP + GMP ⇌ ADP + GDP in the cyto. guanylate kinase (EC 2.7.4.8), encoded by PFI1420w.
- GMP + H2O → Guanosine + Phosphate in the cyto. 5'-nucleotidase (EC 3.1.3.5), encoded by PFL0305c.
- GMP + H2O → Guanosine + Phosphate in the cyto. 5'-nucleotidase (EC 3.1.3.5), encoded by PFL0305c.
- H2O + IMP → Inosine + Phosphate in the cyto. 5'-nucleotidase (EC 3.1.3.5, 3.1.3.99), encoded by PFL0305c.
- L-Aspartate + GTP + IMP → N6-1-2-Dicarboxyethyl-AMP + GDP + 2 H + Phosphate in the cyto. Adenylosuccinate synthase (EC 6.3.4.4), encoded by PF13_0287.
- 5-Phospho-alpha-D-ribose-1-diphosphate + Xanthine → Diphosphate + Xanthosine-5-phosphate in the cyto. hypoxanthine phosphoribosyltransferase, encoded by PF10_0121.
- H2O + Xanthosine-5-phosphate → Phosphate + Xanthosine in the cyto. 5'-nucleotidase (EC 3.1.3.5), encoded by PFL0305c.
- P1-P4-Bis-5-adenosyl-tetraphosphate + H2O → AMP + ATP + 2 H in the cyto. bis(5'-nucleosyl)-tetraphosphatase (asymmetrical) (EC 3.6.1.17, 3.6.1.61), encoded by PFE1035c.
- GTP + H2O + H → Ammonium + XTP in the cyto. GTP amine hydrolysis (spontaneous), no gene assigned.
- GTP → 3-5-Cyclic-GMP + Diphosphate in the cyto. guanylate cyclase (EC 4.6.1.1, 4.6.1.2), encoded by (MAL13P1_301) or (PF11_0395).
- 3-5-Cyclic-GMP + H2O → GMP + H in the cyto. 3',5'-cyclic-nucleotide phosphodiesterase (EC 3.1.4.17, 3.1.4.35), encoded by (MAL13P1_118) or (MAL13P1_119) or (PF14_0672) or (PFL0475w).
- GDP + H2O → GMP + H + Phosphate in the cyto. nucleoside-diphosphatase (EC 3.6.1.42, 3.6.1.5, 3.6.1.6), encoded by (MAL13P1_248) or (PF14_0297).
- dUMP + H2O → Deoxyuridine + Phosphate in the cyto. 5'-nucleotidase (EC 3.1.3.5, 3.1.3.89), encoded by PFL0305c.
- dIMP + H2O → Deoxyinosine + Phosphate in the cyto. 5'-nucleotidase, encoded by PFL0305c.
- dIMP + H2O → Deoxyinosine + Phosphate in the cyto. 5'-nucleotidase, encoded by PFL0305c.
- dUMP + H2O → Deoxyuridine + Phosphate in the cyto. 5'-nucleotidase (EC 3.1.3.5, 3.1.3.89), encoded by PFL0305c.
- dCMP + H2O → Deoxycytidine + Phosphate in the cyto. 5'-nucleotidase (EC 3.1.3.5, 3.1.3.89), encoded by PFL0305c.
- dCMP + H2O → Deoxycytidine + Phosphate in the cyto. 5'-nucleotidase (EC 3.1.3.5, 3.1.3.89), encoded by PFL0305c.
- CMP + H2O → Cytidine + Phosphate in the cyto. 5'-nucleotidase (EC 3.1.3.5, 3.1.3.91), encoded by PFL0305c.
- CMP + H2O → Cytidine + Phosphate in the cyto. 5'-nucleotidase (EC 3.1.3.5, 3.1.3.91), encoded by PFL0305c.
- dTMP + H2O → Phosphate + Thymidine in the cyto. 5'-nucleotidase (EC 3.1.3.35, 3.1.3.5, 3.1.3.89), encoded by PFL0305c.
- dTMP + H2O → Phosphate + Thymidine in the cyto. 5'-nucleotidase (EC 3.1.3.35, 3.1.3.5, 3.1.3.89), encoded by PFL0305c.
- AMP + H2O → Adenosine + Phosphate in the cyto. 5'-nucleotidase (EC 3.1.3.5), encoded by PFL0305c.
- Adenosine + H2O + H → Inosine + Ammonium in the cyto. adenosine deaminase (EC 3.5.4.4), encoded by PF10_0289.
- AMP + H2O → Adenosine + Phosphate in the cyto. 5'-nucleotidase (EC 3.1.3.5), encoded by PFL0305c.
- 3-5-Cyclic-dAMP + H2O → dAMP + H in the cyto. 3',5'-cyclic-nucleotide phosphodiesterase (EC 3.1.4.17), encoded by (MAL13P1_118) or (MAL13P1_119) or (PF14_0672) or (PFL0475w).
- dAMP + H2O → Deoxyadenosine + Phosphate in the cyto. 5'-nucleotidase (EC 3.1.3.5, 3.1.3.89), encoded by PFL0305c.
- Deoxyadenosine + H2O + H → Deoxyinosine + Ammonium in the cyto. adenosine deaminase (EC 3.5.4.4), encoded by PF10_0289.
- dAMP + H2O → Deoxyadenosine + Phosphate in the cyto. 5'-nucleotidase (EC 3.1.3.5, 3.1.3.89), encoded by PFL0305c.
- 3-5-Cyclic-IMP + H2O → H + IMP in the cyto. 3',5'-cyclic-nucleotide phosphodiesterase, encoded by (MAL13P1_118) or (MAL13P1_119) or (PF14_0672) or (PFL0475w).
- 3-5-Cyclic-CMP + H2O → CMP + H in the cyto. 3',5'-cyclic-nucleotide phosphodiesterase, encoded by (MAL13P1_118) or (MAL13P1_119) or (PF14_0672) or (PFL0475w).
- H2O + Diphosphate → H + 2 Phosphate in the cyto. inorganic diphosphatase (EC 3.6.1.1), encoded by (PF14_0541) or (PFC0710w).
- H2O + Inorganic-triphosphate → H + Phosphate + Diphosphate in the cyto. inorganic diphosphatase (EC 3.6.1.25), encoded by (PF14_0541) or (PFC0710w).
- ATP + UDP ⇌ ADP + UTP in the cyto. nucleoside-diphosphate kinase (EC 2.7.4.6), encoded by (PF13_0349) or (PFF0275c).
- ATP + CDP ⇌ ADP + CTP in the cyto. nucleoside-diphosphate kinase (EC 2.7.4.6), encoded by (PF13_0349) or (PFF0275c).
- ATP + dTDP ⇌ ADP + dTTP in the cyto. nucleoside-diphosphate kinase (EC 2.7.4.6), encoded by (PF13_0349) or (PFF0275c).
- ATP + GDP ⇌ ADP + GTP in the cyto. nucleoside-diphosphate kinase (EC 2.7.4.6), encoded by (PF13_0349) or (PFF0275c).
- ATP + 2 H2O → AMP + 2 H + 2 Phosphate in the cyto. apyrase (EC 3.6.1.5), encoded by PF14_0297.
- ADP + H2O → AMP + H + Phosphate in the cyto. apyrase (EC 3.1.3, 3.1.3.2, 3.6.1.15), encoded by PF14_0297.
- ATP + H2O + H → ITP + Ammonium in the cyto. ATP amine hydrolysis (spontaneous) (EC 3.5.4.17, 3.5.4.18), no gene assigned.
- ATP + H2O → ADP + H + Phosphate in the cyto. ATP maintenance requirement (EC 3.6.1.15, 3.6.1.3, 3.6.1.5), no gene assigned.
- P1-P4-Bis-5-guanosyl-tetraphosphate + H2O → GMP + GTP + 2 H in the cyto. bis(5'-nucleosyl)-tetraphosphatase (asymmetrical), encoded by PFE1035c.
- H2O + P1,P4-Bis(5'-uridyl) tetraphosphate → 2 H + UMP + UTP in the cyto. bis(5'-nucleosyl)-tetraphosphatase (asymmetrical), encoded by PFE1035c.
- H2O + UMP → Phosphate + Uridine in the cyto. 5'-nucleotidase (EC 3.1.3.5), encoded by PFL0305c.
- H2O + UMP → Phosphate + Uridine in the cyto. 5'-nucleotidase (EC 3.1.3.5), encoded by PFL0305c.
- H + Nicotinamide-adenine-dinucleotide-phosphate-reduced + Oxidized-thioredoxin → Nicotinamide-adenine-dinucleotide-phosphate + Reduced-thioredoxin in the mito. thioredoxin-disulfide reductase, encoded by PFI1170c.
- ATP + dGMP ⇌ ADP + dGDP in the cyto. guanylate kinase (EC 2.7.4.12, 2.7.4.13, 2.7.4.8), encoded by PFI1420w.
- dGDP + H2O → dGMP + H + Phosphate in the cyto. nucleoside-diphosphatase (EC 3.1.3.5, 3.6.1.6), encoded by (MAL13P1_248) or (PF14_0297).
- dGMP + H2O → Deoxyguanosine + Phosphate in the cyto. 5'-nucleotidase (EC 3.1.3.5, 3.1.3.89), encoded by PFL0305c.
- dGMP + H2O → Deoxyguanosine + Phosphate in the cyto. 5'-nucleotidase (EC 3.1.3.5, 3.1.3.89), encoded by PFL0305c.
- ATP + dGDP ⇌ ADP + dGTP in the cyto. nucleoside-diphosphate kinase (EC 2.7.4.6), encoded by (PF13_0349) or (PFF0275c).
- ATP + dUDP ⇌ ADP + dUTP in the cyto. nucleoside-diphosphate kinase (EC 2.7.4.6), encoded by (PF13_0349) or (PFF0275c).
- ATP + dCDP ⇌ ADP + dCTP in the cyto. nucleoside-diphosphate kinase (EC 2.7.4.6), encoded by (PF13_0349) or (PFF0275c).
- ATP + dADP ⇌ ADP + dATP in the cyto. nucleoside-diphosphate kinase (EC 2.7.4.6), encoded by (PF13_0349) or (PFF0275c).
- dATP + H2O + H → dITP + Ammonium in the cyto. DATP amine hydrolysis (spontaneous), no gene assigned.
- ADP + Reduced-thioredoxin → dADP + H2O + Oxidized-thioredoxin in the cyto. ribonucleoside-diphosphate reductase (EC 1.17.4.1), encoded by (PF10_0154) or (PF14_0053) or (PF14_0352).
- H + Nicotinamide-adenine-dinucleotide-phosphate-reduced + Oxidized-thioredoxin → Nicotinamide-adenine-dinucleotide-phosphate + Reduced-thioredoxin in the cyto. thioredoxin-disulfide reductase (EC 1.6.4.5, 1.8.1.9), encoded by PFI1170c.
- GDP + Reduced-thioredoxin → dGDP + H2O + Oxidized-thioredoxin in the cyto. ribonucleoside-diphosphate reductase (EC 1.17.4.1), encoded by (PF10_0154) or (PF14_0053) or (PF14_0352).
- CDP + Reduced-thioredoxin → dCDP + H2O + Oxidized-thioredoxin in the cyto. ribonucleoside-diphosphate reductase (EC 1.17.4.1), encoded by (PF10_0154) or (PF14_0053) or (PF14_0352).
- Reduced-thioredoxin + UDP → dUDP + H2O + Oxidized-thioredoxin in the cyto. ribonucleoside-diphosphate reductase (EC 1.17.4.1), encoded by (PF10_0154) or (PF14_0053) or (PF14_0352).

Subsystem: Nucleotides PurineMetabolism